A KEGG organism pathway
Organism: Aliinostoc maniaoense TIOX60
The steps and any description are KEGG's general ones. This genome's genes are matched to them by orthology.
Only part of this genome's gene assignments is listed here.

## Reactions
* Acetyl-[acyl-carrier protein] + Malonyl-[acyl-carrier protein] => Acetoacetyl-[acp]. Acetyl-[acyl-carrier protein] + Malonyl-[acyl-carrier protein] <=> Acetoacetyl-[acp] + CO2 + Acyl-carrier protein (R04355, EC 2.3.1.179). Catalysed by 3-oxoacyl-[acyl-carrier-protein] synthase II: fabF (ACPZ3T_17990).
* Butyryl-[acp] + Malonyl-[acyl-carrier protein] => 3-Oxohexanoyl-[acp]. Butyryl-[acp] + Malonyl-[acyl-carrier protein] <=> 3-Oxohexanoyl-[acp] + CO2 + Acyl-carrier protein (R04952, EC 2.3.1.179). Catalysed by 3-oxoacyl-[acyl-carrier-protein] synthase II: fabF.
* Hexanoyl-[acp] + Malonyl-[acyl-carrier protein] => 3-Oxooctanoyl-[acp]. Hexanoyl-[acp] + Malonyl-[acyl-carrier protein] <=> 3-Oxooctanoyl-[acp] + CO2 + Acyl-carrier protein (R04957, EC 2.3.1.179). Catalysed by 3-oxoacyl-[acyl-carrier-protein] synthase II: fabF.
* Octanoyl-[acp] + Malonyl-[acyl-carrier protein] => 3-Oxodecanoyl-[acp]. Octanoyl-[acp] + Malonyl-[acyl-carrier protein] <=> 3-Oxodecanoyl-[acp] + CO2 + Acyl-carrier protein (R04960, EC 2.3.1.179). Catalysed by 3-oxoacyl-[acyl-carrier-protein] synthase II: fabF.
* Decanoyl-[acp] + Malonyl-[acyl-carrier protein] => 3-Oxododecanoyl-[acp]. Decanoyl-[acp] + Malonyl-[acyl-carrier protein] <=> 3-Oxododecanoyl-[acp] + CO2 + Acyl-carrier protein (R04963, EC 2.3.1.179). Catalysed by 3-oxoacyl-[acyl-carrier-protein] synthase II: fabF.
* Dodecanoyl-[acyl-carrier protein] + Malonyl-[acyl-carrier protein] => 3-Oxotetradecanoyl-[acp]. Dodecanoyl-[acyl-carrier protein] + Malonyl-[acyl-carrier protein] <=> 3-Oxotetradecanoyl-[acp] + CO2 + Acyl-carrier protein (R04726, EC 2.3.1.179). Catalysed by 3-oxoacyl-[acyl-carrier-protein] synthase II: fabF.
* Tetradecanoyl-[acp] + Malonyl-[acyl-carrier protein] => 3-Oxohexadecanoyl-[acp]. Tetradecanoyl-[acp] + Malonyl-[acyl-carrier protein] <=> 3-Oxohexadecanoyl-[acp] + CO2 + Acyl-carrier protein (R04968, EC 2.3.1.179). Catalysed by 3-oxoacyl-[acyl-carrier-protein] synthase II: fabF.
* Hexadecanoyl-[acp] => 3-Oxostearoyl-[acp]. Hexadecanoyl-[acp] + Malonyl-[acyl-carrier protein] <=> 3-Oxostearoyl-[acp] + Acyl-carrier protein + CO2 (R07762, EC 2.3.1.179). Catalysed by 3-oxoacyl-[acyl-carrier-protein] synthase II: fabF.

Name of this pathway: Fatty acid metabolism - Aliinostoc maniaoense TIOX60
KEGG pathway amat01212
Class: Pathway map
